1316408.3 (emmamglass/PATHGENN): Sulfur metabolism
Organism: Streptococcus sp. HSISM1
4 reactions and 5 genes.
The model file names no subsystems; reactions are grouped by the subsystem or pathway that their identifiers have in BiGG, VMH, KEGG or MetaCyc, so a group may be only a fragment of its pathway.
Identifiers like pam:PANA_1376 are KEGG genes, often of other species, which seem to stand in for this genome's matching genes.

reaction | equation | compartment | EC | gene rule | PMID
rxn07204_c: alkanesulfonate, reduced-FMN:oxygen oxidoreductase | Alkanesulfonate + O2 + FMNH2 <=> FMN + Sulfite + RCHO + H2O | cytosol | 1.14.14.5 | pam:PANA_1376 or ocn:CUC15_14970 | -
rxn01416_c: thiosulfate:cyanide sulfurtranserase | HCN + H2S2O3 <=> Thiocyanate + H+ + Sulfite | cytosol | 2.8.1.1 | frc:KX01_414 | -
rxn33222_c: 3'-Phospho-5'-Adenylyl Sulfate 3'-Phosphohydrolase | H2O + 3-phosphoadenylylsulfate => Phosphate + APS | cytosol | 3.1.3.7 | roc:HF520_08895 or scp:HMPREF0833_10385 | -
rxn00949_c: L-Homocysteine Hydrogen-Sulfide-Lyase (Deaminating; 2-Oxobutanoate-Forming) | H2O + Homocysteine => NH3 + H+ + 2-Oxobutyrate + H2S | cytosol | 4.4.1.2 | - | -

Genes: pam:PANA_1376, ocn:CUC15_14970, roc:HF520_08895, scp:HMPREF0833_10385, frc:KX01_414